A KEGG organism pathway
Organism: Escherichia coli B REL606 (Prokaryotes > Bacteria > Enterobacteria > Escherichia)
The steps and any description are KEGG's general ones. This genome's genes are matched to them by orthology.

Reaction sequence 1:
1. 6-Sulfo-beta-D-quinovose <=> 6-Deoxy-6-sulfo-D-fructose (R10765, EC 5.3.1.31). Catalysed by sulfoquinovose isomerase: yihS (ECB_03765).
2. 6-Deoxy-6-sulfo-D-fructose => 6-Deoxy-6-sulfo-D-fructose 1-phosphate. ATP + 6-Deoxy-6-sulfo-D-fructose <=> ADP + 6-Deoxy-6-sulfo-D-fructose 1-phosphate (R10970, EC 2.7.1.184). Catalysed by sulfofructose kinase: yihV (ECB_03768).
3. 6-Deoxy-6-sulfo-D-fructose 1-phosphate => (2S)-3-Sulfolactaldehyde. 6-Deoxy-6-sulfo-D-fructose 1-phosphate <=> Glycerone phosphate + (2S)-3-Sulfolactaldehyde (R10760, EC 4.1.2.57). Catalysed by sulfofructosephosphate aldolase: yihT (ECB_03766).
4. (2S)-3-Sulfolactaldehyde => (2S)-2,3-Dihydroxypropane-1-sulfonate. (2S)-2,3-Dihydroxypropane-1-sulfonate + NAD+ <=> (2S)-3-Sulfolactaldehyde + NADH + H+ (R10719, EC 1.1.1.373). Catalysed by 4-hydroxybutyrate dehydrogenase / sulfolactaldehyde 3-reductase: yihU (ECB_03767).

Further reactions:
(2R)-3-Sulfolactate <=> 3-Sulfopyruvate. (2R)-3-Sulfolactate + NAD+ <=> 3-Sulfopyruvate + NADH + H+ (R07136, EC 1.1.1.37). Catalysed by malate dehydrogenase: mdh (ECB_03096).

Other genes on the map:
yihQ (ECB_03763): alpha-glucosidase [K15922; EC 3.2.1.199]
yihR (ECB_03764): predicted aldose-1-epimerase [K28636; EC 5.1.3.43]

Name of this pathway: Sulfoquinovose metabolism - Escherichia coli B REL606
KEGG pathway ebr00566

Modules complete in this genome:
Sulfoquinovose degradation, sulfoglycolytic Embden-Meyerhof pathway, beta-sulfoquinovose => (S)-DHPS (M01049)
